One subsystem of AGORA2 Lactobacillus paracasei Zhang, a genome-scale metabolic model of Lactobacillus paracasei Zhang, version 2.01: 66 reactions and 55 genes.
Reactions are grouped by the subsystem they have in other AGORA2 strains.

1. 2,3-Cyclic UMP 3-nucleotidohydrolase, EC 3.1.4.16
   2,3-cyclic UMP(1-) + H2O => 3-UMP(2-) + H+  (cytoplasm)
   Genes: LCAZH_RS06495 or WP_003565320.1

2. 2,3-Cyclic CMP 3-nucleotidohydrolase, EC 3.1.4.16
   2,3-Cyclic CMP + H2O => 3-cmp + H+  (cytoplasm)
   Genes: WP_003565320.1 or LCAZH_RS06495

3. 2,3-Cyclic AMP 3-nucleotidohydrolase, EC 3.1.4.16
   2,3-Cyclic AMP + H2O => 3-AMP(2-) + H+  (cytoplasm)
   Genes: WP_003565320.1 or LCAZH_RS06495

4. 2,3-Cyclic GMP 3-nucleotidohydrolase, EC 3.1.4.16
   2,3-Cyclic GMP + H2O => 3-GMP + H+  (cytoplasm)
   Genes: LCAZH_RS06495 or WP_003565320.1

5. Adenylate Kinase, EC 2.7.4.3
   AMP + ATP <=> 2 ADP  (cytoplasm)
   Genes: 498216.5.2307_17.peg

6. adenylate kinase (Inorganic triphosphate), EC 2.7.4.3
   AMP + triphosphate(5-) <=> ADP + Diphosphate  (cytoplasm)
   Genes: WP_003567523.1 or LCAZH_RS11590

7. Adentylate Kinase (GTP), EC 2.7.4.10, 2.7.4.4
   AMP + GTP <=> ADP + GDP  (cytoplasm)
   Genes: 498216.5.2307_17.peg

8. Adenylate Cyclase, EC 4.6.1.1
   ATP => 3,5-cyclic AMP(1-) + Diphosphate  (cytoplasm)
   Genes: LCAZH_RS04165 or WP_003564144.1 or LCAZH_RS04165 or WP_003564144.1

9. Adenosine Kinase, EC 2.7.1.20, 2.7.1.74
   Adenosine + ATP => ADP + AMP + H+  (cytoplasm)
   Genes: WP_003565889.1 or LCAZH_RS08145

10. ADPribose Diphosphatase, EC 3.6.1.13
   ADPribose + H2O => AMP + 2 H+ + alpha-D-Ribose 5-phosphate  (cytoplasm)
   Genes: WP_003568221.1 or LCAZH_RS06175 or WP_003568116.1 or WP_013246067.1 or WP_003562675.1 or LCAZH_RS06865 or WP_003571499.1 or LCAZH_RS11350 or WP_003605730.1

11. 3, 5-Bisphosphate Nucleotidase, EC 3.1.3.7, 3.1.3.97
   H2O + adenosine 3,5-bismonophosphate(4-) => AMP + phosphate  (cytoplasm)

12. ATPcytidine 5-Phosphotransferase, EC 2.7.1.213, 2.7.1.48
   ATP + Cytidine => ADP + CMP + H+  (cytoplasm)
   Genes: LCAZH_RS07955 or WP_003575382.1

13. cytidine kinase (GTP), EC 2.7.1.213, 2.7.1.48
   Cytidine + GTP => CMP + GDP + H+  (cytoplasm)
   Genes: LCAZH_RS07955 or WP_003575382.1

14. Cytidylate Kinase (CMP), EC 2.7.4.14, 2.7.4.25
   ATP + CMP <=> ADP + CDP  (cytoplasm)
   Genes: WP_003565355.1 or LCAZH_RS06585

15. adenylate kinase (CTP)
   AMP + CTP <=> ADP + CDP  (cytoplasm)
   Genes: 498216.5.2307_17.peg

16. Nucleoside-Diphosphate Kinase (ATP:CDP), EC 2.7.4.6
   ATP + CDP <=> ADP + CTP  (cytoplasm)
   Genes: LCAZH_RS03450 or WP_003563911.1

17. ribonucleoside-triphosphate reductase (CTP), EC 1.17.4.2
   CTP + Reduced thioredoxin => dCTP + H2O + Oxidized thioredoxin  (cytoplasm)
   Genes: LCAZH_RS00880

18. adenylate kinase (dCTP)
   AMP + dCTP <=> ADP + dCDP  (cytoplasm)
   Genes: 498216.5.2307_17.peg

19. Cytidylate Kinase (dCMP), EC 2.7.4.13, 2.7.4.14, 2.7.4.25
   ATP + dCMP <=> ADP + dCDP  (cytoplasm)
   Genes: LCAZH_RS06585 or WP_003565355.1

20. Nucleoside-Diphosphate Kinase (ATP:dCDP), EC 2.7.4.6
   ATP + dCDP <=> ADP + dCTP  (cytoplasm)
   Genes: LCAZH_RS03450 or WP_003563911.1

21. Ribonucleoside-Diphosphate Reductase (CDP), EC 1.17.4.1
   CDP + Reduced thioredoxin => dCDP + H2O + Oxidized thioredoxin  (cytoplasm)
   Genes: LCAZH_RS07025 and LCAZH_RS03495 and LCAZH_RS07020

22. Deoxyadenosine Deaminase, EC 3.5.4.4
   2-deoxyadenosine + H2O + H+ => Deoxyinosine + Ammonium  (cytoplasm)
   Genes: WP_003604684.1 or LCAZH_RS10320

23. Deoxyadenosine Kinase, EC 2.7.1.145, 2.7.1.74, 2.7.1.76
   ATP + 2-deoxyadenosine => ADP + dAMP(2-) + H+  (cytoplasm)
   Genes: LCAZH_RS05770 and LCAZH_RS05770

24. ATP:AMP Phosphotransferase Ec:2.7.4.11
   ATP + dAMP(2-) <=> ADP + dADP  (cytoplasm)
   Genes: WP_003567523.1 or LCAZH_RS11590

25. adenylate kinase (dATP)
   AMP + dATP <=> ADP + dADP  (cytoplasm)
   Genes: 498216.5.2307_17.peg

26. guanylate kinase (GMPdATP), EC 2.7.4.8
   dATP + GMP <=> dADP + GDP  (cytoplasm)
   Genes: LCAZH_RS09395 or WP_003564691.1 or LCAZH_RS07760 or WP_003585182.1

27. Nucleoside-Diphosphate Kinase (ATP:dADP), EC 2.7.4.6
   ATP + dADP <=> ADP + dATP  (cytoplasm)
   Genes: LCAZH_RS03450 or WP_003563911.1

28. Deoxyuridine Kinase (ATP:Deoxyuridine), EC 2.7.1.145, 2.7.1.21
   ATP + Deoxyuridine => ADP + dUMP + H+  (cytoplasm)
   Genes: LCAZH_RS05530 or WP_003569954.1

29. Thymidylate Synthase, EC 2.1.1.45
   dUMP + 5,10-Methylenetetrahydrofolate => 7,8-Dihydrofolate + dTMP  (cytoplasm)
   Genes: 498216.5.1286_20.peg

30. DTMP Kinase, EC 2.7.4.12, 2.7.4.13, 2.7.4.9
   ATP + dTMP => ADP + dTDP  (cytoplasm)
   Genes: WP_003567099.1 or LCAZH_RS10585

31. adenylate kinase (dTTP)
   AMP + dTTP <=> ADP + dTDP  (cytoplasm)
   Genes: 498216.5.2307_17.peg

32. Nucleoside-Diphosphate Kinase (ATP:dTDP), EC 2.7.4.6
   ATP + dTDP <=> ADP + dTTP  (cytoplasm)
   Genes: LCAZH_RS03450 or WP_003563911.1

33. ATP:dUMP Phosphotransferase, EC 3.2.1.18
   ATP + dUMP <=> ADP + dUDP  (cytoplasm)
   Genes: LCAZH_RS07760 or WP_003585182.1 or LCAZH_RS09395 or WP_003564691.1

34. adenylate kinase (dUTP)
   AMP + dUTP <=> ADP + dUDP  (cytoplasm)
   Genes: 498216.5.2307_17.peg

35. Nucleoside-Diphosphate Kinase (ATP:dUDP), EC 2.7.4.6
   ATP + dUDP <=> ADP + dUTP  (cytoplasm)
   Genes: LCAZH_RS03450 or WP_003563911.1

36. Deoxyuridine Phosphorylase, EC 2.4.2.1, 2.4.2.2, 2.4.2.3, 2.4.2.4
   Deoxyuridine + phosphate <=> 2-Deoxy-D-ribose 1-phosphate + uracil  (cytoplasm)
   Genes: LCAZH_RS01660 or WP_012491876.1 or LCAZH_RS10315 or WP_003563103.1

37. Inosine hydrolase, EC 3.2.2.8
   H2O + Inosine => Hypoxanthine + D-ribose  (cytoplasm)
   Genes: WP_013245811.1

38. Nucleoside-Diphosphate Kinase (ATP:GDP), EC 2.7.4.6
   ATP + GDP <=> ADP + GTP  (cytoplasm)
   Genes: LCAZH_RS03450 or WP_003563911.1

39. Nucleoside-Diphosphate Kinase (ATP:DIDP), EC 2.7.4.6
   ATP + dIDP <=> ADP + dITP(4-)  (cytoplasm)
   Genes: WP_003563911.1

40. Nucleoside-Diphosphate Kinase (ATP:UDP), EC 2.7.4.6
   ATP + UDP <=> ADP + UTP  (cytoplasm)
   Genes: 498216.5.653_16.peg

41. CTP Synthase (NH3), EC 6.3.4.2
   ATP + Ammonium + UTP => ADP + CTP + 2 H+ + phosphate  (cytoplasm)
   Genes: LCAZH_RS11990 or WP_003568202.1 or LCAZH_RS13340

42. UTPcytidine 5-phosphotransferase, EC 2.7.1.48
   Cytidine + UTP => CMP + H+ + UDP  (cytoplasm)
   Genes: LCAZH_RS07955 or WP_003575382.1

43. ribonucleoside-triphosphate reductase (UTP), EC 1.17.4.2
   Reduced thioredoxin + UTP => dUTP + H2O + Oxidized thioredoxin  (cytoplasm)
   Genes: LCAZH_RS00880

44. Uridine triphosphate:AMP phosphotransferase, EC 2.7.4.10
   AMP + UTP <=> ADP + UDP  (cytoplasm)
   Genes: 498216.5.2307_17.peg

45. ATP:nucleoside-phosphate phosphotransferase
   ATP + Nucleoside phosphate <=> ADP + Nucleoside diphosphate  (cytoplasm)
   Genes: LCAZH_RS09395 or WP_003564691.1 or LCAZH_RS07760 or WP_003585182.1

46. Purine-Nucleoside Phosphorylase (Adenosine), EC 2.4.2.1
   Adenosine + phosphate <=> Adenine + alpha-D-Ribose 1-phosphate  (cytoplasm)
   Genes: LCAZH_RS01660 or WP_003563103.1

47. Purine-Nucleoside Phosphorylase (Xanthosine), EC 2.4.2.-, 2.4.2.1
   phosphate + xanthosine <=> alpha-D-Ribose 1-phosphate + Xanthine  (cytoplasm)
   Genes: LCAZH_RS01660 or WP_003563103.1

48. Ribonucleoside-Diphosphate Reductase (ADP), EC 1.17.4.1
   ADP + Reduced thioredoxin => dADP + H2O + Oxidized thioredoxin  (cytoplasm)
   Genes: LCAZH_RS07025 and LCAZH_RS03495 and LCAZH_RS07020

49. Ribonucleoside-Diphosphate Reductase (GDP), EC 1.17.4.1
   GDP + Reduced thioredoxin => dGDP + H2O + Oxidized thioredoxin  (cytoplasm)
   Genes: LCAZH_RS03495 and LCAZH_RS07020 and LCAZH_RS07025

50. adenylate kinase (dGTP)
   AMP + dGTP <=> ADP + dGDP  (cytoplasm)
   Genes: 498216.5.2307_17.peg

51. Deoxyguanylate Kinase (dGMP:ATP), EC 2.7.4.12, 2.7.4.13, 2.7.4.8
   ATP + dGMP <=> ADP + dGDP  (cytoplasm)
   Genes: LCAZH_RS07760 or WP_003585182.1 or LCAZH_RS09395 or WP_003564691.1 or LCAZH_RS07760 or WP_003585182.1 or LCAZH_RS09395 or WP_003564691.1

52. Nucleoside-Diphosphate Kinase (ATP:dGDP), EC 2.7.4.6
   ATP + dGDP <=> ADP + dGTP  (cytoplasm)
   Genes: LCAZH_RS03450 or WP_003563911.1

53. Ribonucleoside-Diphosphate Reductase (UDP), EC 1.17.4.1
   Reduced thioredoxin + UDP => dUDP + H2O + Oxidized thioredoxin  (cytoplasm)
   Genes: LCAZH_RS03495 and LCAZH_RS07020 and LCAZH_RS07025

54. ribonucleoside-triphosphate reductase (ATP), EC 1.17.4.2
   ATP + Reduced thioredoxin => dATP + H2O + Oxidized thioredoxin  (cytoplasm)
   Genes: LCAZH_RS00880

55. ribonucleoside-triphosphate reductase (GTP), EC 1.17.4.2
   GTP + Reduced thioredoxin => dGTP + H2O + Oxidized thioredoxin  (cytoplasm)
   Genes: LCAZH_RS00880

56. Thymidine Kinase (ATP:Thymidine), EC 2.7.1.145, 2.7.1.21
   ATP + Thymidine => ADP + dTMP + H+  (cytoplasm)
   Genes: WP_003569954.1 or LCAZH_RS05530

57. UMP Kinase, EC 2.7.4.14, 2.7.4.22, 2.7.4.4
   ATP + UMP <=> ADP + UDP  (cytoplasm)
   Genes: LCAZH_RS11590 or WP_003567523.1 or LCAZH_RS09395 or WP_003564691.1 or LCAZH_RS07760 or WP_003585182.1

58. ATP:Deoxyguanosine 5-Phosphotransferase, EC 2.7.1.113
   ATP + Deoxyguanosine => ADP + dGMP + H+  (cytoplasm)
   Genes: (LCAZH_RS05770 and LCAZH_RS05770) or LCAZH_RS05770

59. Guanosine Aminohydrolase, EC 3.5.4.15
   Guanosine + H2O + H+ <=> Ammonium + xanthosine  (cytoplasm)
   Genes: WP_003565465.1 or LCAZH_RS06820

60. Adenylosuccinate Synthase, EC 6.3.4.4
   L-aspartate + GTP + IMP => N6-(1,2-Dicarboxyethyl)-AMP + GDP + 2 H+ + phosphate  (cytoplasm)
   Genes: 498216.5.119.peg

61. ITPcytidine 5-phosphotransferase, EC 2.7.4.14
   Cytidine + ITP(3-) => CMP + H+ + IDP(3-)  (cytoplasm)
   Genes: LCAZH_RS06585 or WP_003565355.1

62. Nucleoside-Diphosphate Kinase (ATP:IDP), EC 2.7.4.6
   ATP + IDP(3-) <=> ADP + ITP(3-)  (cytoplasm)
   Genes: LCAZH_RS03450 or WP_003563911.1

63. Guanylate Kinase (GMP:ATP), EC 2.7.4.8
   ATP + GMP <=> ADP + GDP  (cytoplasm)
   Genes: LCAZH_RS07760 or WP_003585182.1 or LCAZH_RS09395 or WP_003564691.1 or LCAZH_RS09395 or WP_003564691.1 or LCAZH_RS07760 or WP_003585182.1

64. GMP Reductase, EC 1.7.1.7
   GMP + 2 H+ + NADPH => IMP + NADP+ + Ammonium  (cytoplasm)
   Genes: 498216.5.779.peg

65. IMP Dehydrogenase, EC 1.1.1.205
   H2O + IMP + NAD+ => H+ + NADH + Xanthosine 5-phosphate  (cytoplasm)
   Genes: 498216.5.1799_19.peg

66. GMP Synthase, EC 6.3.5.2
   ATP + L-glutamine + H2O + Xanthosine 5-phosphate => AMP + L-glutamate + GMP + 2 H+ + Diphosphate  (cytoplasm)
   Genes: 498216.5.230_17.peg

Subsystem: Nucleotide interconversion